pentachlorophenol degradation in an organism or community that the file does not name
Subsystem of agita_genomic (mishakula-group/Dechloromonas_agitata_GSM), a genome-scale metabolic model of an organism or community that the file does not name. It holds 3 reactions and 2 genes.

- H+-c0 + NADH-c0 + Maleylacetate -> NAD-c0 + 3-Oxoadipate-c0 in the cytosol. 3-oxoadipate:NAD+ oxidoreductase (EC 1.3.1.32), encoded by NZ_KI912532_1_1338018_1336594 or NZ_KI912532_1_1972421_1970919.
- H+-c0 + NADPH-c0 + Maleylacetate -> NADP-c0 + 3-Oxoadipate-c0 in the cytosol. 3-oxoadipate:NADP+ oxidoreductase (EC 1.3.1.32), encoded by NZ_KI912532_1_1338018_1336594 or NZ_KI912532_1_1972421_1970919.
- H+-c0 + NADH-c0 + 5-Methylmaleylacetate -> NAD-c0 + 2-Methyl-3-oxoadipate in the cytosol. maleylacetate reductase (EC 1.3.1.32), encoded by NZ_KI912532_1_1338018_1336594 or NZ_KI912532_1_1972421_1970919.

Genes: NZ_KI912532_1_1338018_1336594, NZ_KI912532_1_1972421_1970919